One subsystem of 862515.4 (emmamglass/ProbioticsAndWomensHealth), a genome-scale metabolic model of Hoylesella marshii DSM 16973 = JCM 13450: 3 reactions and 3 genes.
The model file names no subsystems; reactions are grouped by the subsystem or pathway that their identifiers have in BiGG, VMH, KEGG or MetaCyc, so a group may be only a fragment of its pathway.
Gene identifiers with a prefix, such as mgin:FRZ54_01825, appear to be sequence matches in KEGG and can belong to other species.

reaction | equation | compartment | EC | gene rule | PMID
scyllo-inositol:NADP+ oxidoreductase | scyllo-Inositol + NADP ⇌ 2-Inosose + NADPH + H+ | cytosol | 1.1.1.-, 1.1.1.371 | mgin:FRZ54_01825 | -
Scyllo-Inositol:Nad+ Oxidoreductase | scyllo-Inositol + NAD ⇌ NADH + H+ + 2-Inosose | cytosol | 1.1.1.-, 1.1.1.370 | psac:PSM36_1243 | -
Inositol-1,3,4,5-Tetrakisphosphate 3-Phosphatase | Inositol 1,3,4,5-tetrakisphosphate + H2O ⇌ Ins(1,4,5)P3 + Phosphate | cytosol | 3.1.3.62 | fmo:C4N19_07540 | -

Subsystem: Inositol phosphate metabolism